Reactions with no subsystem in Homo sapiens (part 36 of 112)
Subsystem of Male whole body metabolic reconstruction, Harvey. (Digital-Metabolic-Twin-Centre/gpuGEM), a genome-scale metabolic model of Homo sapiens. It holds 29188 reactions and 1280 genes.

- Brain_paps + Brain_trdrd => 2 Brain_h + Brain_pap + Brain_so3 + Brain_trdox in the cytosol. Brain_RE3009C, encoded by SULT1A3.
- Brain_h2o + Brain_o2 + Brain_xan => Brain_h2o2 + Brain_urate in the cytosol. Brain_r0504, encoded by XDH.
- Brain_thbpt4acam <=> Brain_h2o + Brain_CE2705 in the cytosol. Brain_RE0830C, no gene assigned.
- Brain_h2o + Brain_maltttr <=> Brain_fru + Brain_malttr in the cytosol. Brain_RE0915C, no gene assigned.
- Brain_h2o + Brain_cholcoa => Brain_h + Brain_coa + Brain_cholate in the cytosol. Brain_RE1834C, encoded by ACOT6 or ACOT1 or BAAT or ACOT8.
- Brain_cholate + Brain_udpglcur => Brain_udp + Brain_ca24g in the cytosol. Brain_CA24GSc, encoded by UGT2A1.
- Brain_paps + Brain_cholate => Brain_h + Brain_pap + Brain_ca3s in the cytosol. Brain_CASULT, encoded by SULT2A1.
- Brain_h2o + Brain_dcholcoa => Brain_h + Brain_coa + Brain_C02528 in the cytosol. Brain_RE1835C, encoded by ACOT6 or ACOT1 or BAAT.
- Brain_paps + Brain_C02528 => Brain_h + Brain_pap + Brain_HC02220 in the cytosol. Brain_HC02220c, encoded by SULT2A1.
- Brain_udpglcur + Brain_C02528 => Brain_udp + Brain_cdca24g in the cytosol. Brain_CDCA24GSc, encoded by UGT1A3 or UGT2A1 or UGT2A3.
- Brain_udpglcur + Brain_C02528 => Brain_udp + Brain_cdca3g in the cytosol. Brain_CDCA3GSc, encoded by UGT2B7 or UGT2A1 or UGT2A3.
- Brain_prostge2 <=> Brain_h2o + Brain_HC02205 in the cytosol. Brain_RE2069C, no gene assigned.
- Brain_HC02207 <=> Brain_HC02205 in the cytosol. Brain_RE3567C, no gene assigned.
- Brain_h2o [cytosol] + Brain_atp [cytosol] + 2 Brain_na1 [extracellular space] + Brain_ascb_L [extracellular space] => Brain_h [cytosol] + Brain_adp [cytosol] + Brain_pi [cytosol] + 2 Brain_na1 [cytosol] + Brain_ascb_L [cytosol]. Brain_ASCBSVCTtc, encoded by SLC23A1 or SLC23A2.
- Brain_h2o [cytosol] + Brain_atp [cytosol] + 2 Brain_na1 [extracellular space] + Brain_gal [extracellular space] => Brain_h [cytosol] + Brain_adp [cytosol] + Brain_pi [cytosol] + 2 Brain_na1 [cytosol] + Brain_gal [cytosol]. Brain_GALSGLT1le, encoded by SLC5A1.
- Brain_atp + Brain_gal => Brain_h + Brain_adp + Brain_gal1p in the cytosol. Brain_GALK, encoded by GALK1 or GALK2 or GALK2.
- Brain_h2o [cytosol] + Brain_atp [cytosol] + 2 Brain_na1 [extracellular space] + Brain_glc_D [extracellular space] => Brain_h [cytosol] + Brain_adp [cytosol] + Brain_pi [cytosol] + 2 Brain_na1 [cytosol] + Brain_glc_D [cytosol]. Brain_GLCSGLT1le, encoded by SLC5A1.
- Brain_h2o + Brain_leuleu <=> 2 Brain_leu_L in the cytosol. Brain_LEULEULAPc, encoded by LAP3.
- Brain_h2o + Brain_progly <=> Brain_gly + Brain_pro_L in the cytosol. Brain_PROGLYPRO1c, encoded by PEPD.
- Brain_ser_L + Brain_thf <=> Brain_h2o + Brain_gly + Brain_mlthf in the cytosol. Brain_GHMT2r, encoded by SHMT2 or SHMT1.
- Brain_h2o [cytosol] + Brain_atp [cytosol] + 2 Brain_na1 [extracellular space] + Brain_btn [extracellular space] => Brain_h [cytosol] + Brain_adp [cytosol] + Brain_pi [cytosol] + 2 Brain_na1 [cytosol] + Brain_btn [cytosol]. Brain_BTNt3ile, encoded by SLC5A6.
- Brain_h2o [cytosol] + Brain_atp [cytosol] + 2 Brain_na1 [extracellular space] + Brain_pnto_R [extracellular space] => Brain_h [cytosol] + Brain_adp [cytosol] + Brain_pi [cytosol] + 2 Brain_na1 [cytosol] + Brain_pnto_R [cytosol]. Brain_PNTOt5le, encoded by SLC5A6.
- Brain_atp + Brain_pnto_R => Brain_h + Brain_adp + Brain_4ppan in the cytosol. Brain_PNTK, encoded by PANK3 or PANK2 or PANK1 or PANK1 or PANK2 or PANK1 or PANK2 or PANK2 or PANK4.
- Brain_atp + Brain_cys_L + Brain_4ppan => Brain_h + Brain_amp + Brain_ppi + Brain_4ppcys in the cytosol. Brain_PPNCL3, encoded by PPCS.
- Brain_h2o + Brain_atp => Brain_h + Brain_adp + Brain_pi in the cytosol. Brain_DM_atp_c_, no gene assigned.
- Brain_2pg <=> Brain_h2o + Brain_pep in the cytosol. Brain_ENO, encoded by ENO1 or ENO3 or ENO3 or ENO2.
- Brain_h2o + Brain_atp + Brain_gln_L + Brain_xmp => 2 Brain_h + Brain_glu_L + Brain_amp + Brain_ppi + Brain_gmp in the cytosol. Brain_GMPS2, encoded by GMPS.
- Brain_h2o + Brain_gtp => Brain_h + Brain_for + Brain_ahdt in the cytosol. Brain_GTPCI, encoded by GCH1.
- Brain_ahdt => Brain_pppi + Brain_6pthp in the cytosol. Brain_PTHPS, encoded by PTS.
- Brain_h2o + 4 Brain_ppbng => 4 Brain_nh4 + Brain_hmbil in the cytosol. Brain_HMBS, encoded by HMBS.
- Brain_hmbil => Brain_h2o + Brain_uppg3 in the cytosol. Brain_UPP3S, encoded by UROS.
- Brain_h2o + Brain_pser_L => Brain_pi + Brain_ser_L in the cytosol. Brain_PSP_L, encoded by PSPHP1 or PSPH.
- Brain_ser_L + Brain_pe_hs <=> Brain_etha + Brain_ps_hs in the cytosol. Brain_PSSA2_hs, encoded by PTDSS2.
- Brain_atp + Brain_etha => Brain_h + Brain_adp + Brain_ethamp in the cytosol. Brain_ETHAK, encoded by CHKA or ETNK1 or CHKA or ETNK2 or CHKB.
- Brain_ser_L + Brain_hcys_L => Brain_h2o + Brain_cyst_L in the cytosol. Brain_CYSTS, encoded by SLC3A1 and SLC7A9.
- Brain_h2o + Brain_cyst_L => Brain_nh4 + Brain_2obut + Brain_cys_L in the cytosol. Brain_CYSTGL, encoded by SLC7A11 and SLC3A2.
- Brain_cys_L + Brain_dopaqn <=> Brain_CE1261 in the cytosol. Brain_RE1915C, no gene assigned.
- Brain_h2o + Brain_dgmp => Brain_pi + Brain_dgsn in the cytosol. Brain_NTD8, encoded by NT5C2 or NT5C or NT5C1B or NT5C1B or NT5C1A or NT5C3A or NT5E.
- Brain_atp + Brain_dgsn => Brain_h + Brain_adp + Brain_dgmp in the cytosol. Brain_r0456, encoded by DGUOK.
- Brain_h2o + Brain_adprib => 2 Brain_h + Brain_amp + Brain_r5p in the cytosol. Brain_ADPRDP, encoded by NUDT5.
- Brain_r5p <=> Brain_ru5p_D in the cytosol. Brain_RPI, encoded by RPIA.
- 2 Brain_ru5p_D <=> 2 Brain_xu5p_D in the cytosol. Brain_RPEc, encoded by RPE or RPE.
- Brain_ru5p_D <=> Brain_xu5p_D in the cytosol. Brain_RPE, encoded by RPE or RPE.
- Brain_xu5p_D + Brain_r5p <=> Brain_g3p + Brain_s7p in the cytosol. Brain_TKT1, encoded by TKT or TKTL2 or TKTL1.
- Brain_atp + Brain_s7p => Brain_h + Brain_adp + Brain_HC00361 in the cytosol. Brain_r0408, encoded by PFKL.
- Brain_h2o + Brain_acgam6p => Brain_gam6p + Brain_ac in the cytosol. Brain_AGDC, encoded by AMDHD2.
- Brain_h2o + Brain_gln_L + Brain_prpp => Brain_glu_L + Brain_ppi + Brain_pram in the cytosol. Brain_GLUPRT, encoded by PPAT.
- Brain_h2o + Brain_4izp => Brain_h + Brain_forglu in the cytosol. Brain_IZPN, encoded by AMDHD1.
- Brain_h2o + Brain_malt => 2 Brain_glc_D in the cytosol. Brain_MALT, encoded by MGAM.
- Brain_h2o + Brain_dcmp => Brain_pi + Brain_dcyt in the cytosol. Brain_NTD3, encoded by NT5C1B or NT5C or NT5C1B or GUCA1A or NT5C1A or NT5C3A or NT5E.
- Brain_atp + Brain_dcyt => Brain_h + Brain_adp + Brain_dcmp in the cytosol. Brain_r0377, encoded by DCK.
- Brain_h2o + Brain_urcan => Brain_4izp in the cytosol. Brain_URCN, encoded by UROC1.
- Brain_h2o + Brain_nad => Brain_h + Brain_adprib + Brain_ncam in the cytosol. Brain_NADN, encoded by CD38.
- Brain_h2o + Brain_CE4842 => Brain_h + Brain_coa + Brain_eic21114tr in the cytosol. Brain_EIC21114TRc, encoded by ACOT1 or ACOT7 or ACOT11 or ACOT13.
- Brain_h2o + Brain_M00127 => Brain_h + Brain_coa + Brain_elaid in the cytosol. Brain_HMR_0268, encoded by ACOT7 or ACOT2 or BAAT or ACOT4 or ACOT1 or ACOT6 or LOC344967.
- Brain_h2o + Brain_lneldccoa => Brain_h + Brain_coa + Brain_lneldc in the cytosol. Brain_HMR_0276, encoded by ACOT7 or ACOT2 or BAAT or ACOT4 or ACOT1 or ACOT6 or LOC344967.
- Brain_h2o + Brain_tmndnccoa => Brain_h + Brain_coa + Brain_tmndnc in the cytosol. Brain_HMR_0362, encoded by ACOT7 or ACOT2 or BAAT or ACOT4 or ACOT1 or ACOT6 or LOC344967.
- Brain_h2o + Brain_sphmyln_hs => Brain_h + Brain_crm_hs + Brain_cholp in the cytosol. Brain_HMR_0795, encoded by SMPD3 or SMPD2 or SMPD4 or SMPD1 or ENPP7.
- Brain_pchol_hs + Brain_crm_hs => Brain_dag_hs + Brain_sphmyln1824_hs in the cytosol. Brain_SMS14, encoded by SGMS1 or SGMS2.
- Brain_h2o + Brain_ga2_hs => Brain_galgluside_hs + Brain_acgal in the cytosol. Brain_HMR_0821, encoded by HEXB or HEXD or HEXA.
- Brain_acgal + Brain_itp => Brain_h + Brain_acgal1p + Brain_idp in the cytosol. Brain_ACGALK2, no gene assigned.
- Brain_galgluside_hs + Brain_udpacgal => Brain_h + Brain_udp + Brain_ga2_hs in the cytosol. Brain_HMR_0815, encoded by B4GALNT1.
- Brain_galgluside_hs + Brain_uacgam => Brain_h + Brain_udp + Brain_acglcgalgluside_hs in the cytosol. Brain_HMR_0859, encoded by B3GNT5.
- Brain_h2o + Brain_HC02203 <=> Brain_prostge2 in the cytosol. Brain_HMR_1321, encoded by RPP14 or SCARF2.
- Brain_h2o + Brain_o2 + Brain_tyr_L => Brain_h2o2 + Brain_nh4 + Brain_34hpp in the cytosol. Brain_HMR_6770, encoded by IL4I1.
- Brain_h2o + Brain_M00673 => Brain_nh4 + Brain_pac in the cytosol. Brain_HMR_7756, encoded by FAAH2.
- Brain_h2o + Brain_g3pc => Brain_h + Brain_cholp + Brain_glyc in the cytosol. Brain_HMR_9805, encoded by ENPP6.
- Brain_h2o + Brain_biocyt => Brain_lys_L + Brain_btn in the cytosol. Brain_BTND1, encoded by BTD.
- Brain_h2o + Brain_formcoa => Brain_h + Brain_coa + Brain_for in the cytosol. Brain_FCOAH, no gene assigned.
- Brain_h2o + Brain_o2 + Brain_mma => Brain_h2o2 + Brain_nh4 + Brain_fald in the cytosol. Brain_MAOX, encoded by AOC3 or AOC1 or AOC2 or AOC2.
- Brain_fald + Brain_thf => Brain_h2o + Brain_mlthf in the cytosol. Brain_FldAct, no gene assigned.
- Brain_h2o + Brain_o2 + Brain_pyam5p => Brain_h2o2 + Brain_nh4 + Brain_pydx5p in the cytosol. Brain_PYAM5POr, encoded by PNPO.
- Brain_h2o + Brain_dheas => Brain_h + Brain_so4 + Brain_dhea in the cytosol. Brain_STS1, encoded by STS.
- Brain_CE0955 <=> Brain_h2o + Brain_prostgi2 in the cytosol. Brain_HMR_1318, no gene assigned.
- Brain_uppg3 => 6 Brain_h + Brain_C05767 in the cytosol. Brain_RE3637C, no gene assigned.
- Brain_atp + Brain_thmpp => Brain_adp + Brain_thmtp in the cytosol. Brain_TMDPPK, no gene assigned.
- Brain_udpglcur + Brain_M02155 => Brain_h + Brain_udp + Brain_hdca24g in the cytosol. Brain_HDCA24GSc, encoded by UGT1A3.
- Brain_pchol_hs + Brain_retinol => Brain_lpchol_hs + Brain_retfa in the cytosol. Brain_LRAT, encoded by LRAT.
- Brain_Rtotal2coa + Brain_retinol => Brain_coa + Brain_retfa in the cytosol. Brain_RETFA, no gene assigned.
- Brain_glyc2p <=> Brain_glyc3p in the cytosol. Brain_GLYC2P3Pc, no gene assigned.
- Brain_nad + Brain_lald_D => Brain_h + Brain_nadh + Brain_mthgxl in the cytosol. Brain_ALCD22_D, encoded by ADH1C or ADHFE1 or (ADH1C and ADH1A) or ADH4 or ADH6 or PTGR3 or (ADH1B and ADH1A) or ADH5 or ADH1A or ADH1B or PTGR3 or ADH7 or (ADH1B and ADH1C).
- Brain_nad + Brain_xoltri27 => Brain_h + Brain_nadh + Brain_M00979 in the cytosol. Brain_HMR_1766, encoded by HSD3B7.
- 2 Brain_o2 + Brain_nadph + 2 Brain_nwharg => 2 Brain_h2o + Brain_h + Brain_nadp + 2 Brain_citr_L + 2 Brain_no in the cytosol. Brain_r0024, encoded by NOS2 or NOS1 or NOS3.
- 2 Brain_o2 + 2 Brain_nadph + Brain_arg_L => 2 Brain_h2o + 2 Brain_nadp + Brain_citr_L + Brain_no in the cytosol. Brain_r0145, encoded by NOS2 or NOS1 or NOS3.
- Brain_o2 + Brain_nadph + Brain_tdchola => Brain_h2o + Brain_nadp + Brain_thyochol in the cytosol. Brain_TCDCA6AH, encoded by CYP3A4.
- Brain_o2 + 2 Brain_hyptaur => 2 Brain_taur in the cytosol. Brain_HYPTROX, no gene assigned.
- Brain_atp + Brain_mi145p => Brain_h + Brain_adp + Brain_mi1345p in the cytosol. Brain_MI145PK, encoded by ITPKA or ITPKC or ITPKB.
- Brain_retn <=> Brain_13_cis_retn in the cytosol. Brain_RAI3, encoded by GSTM1 or GSTM1.
- Brain_o2 + Brain_thbpt + Brain_phe_L => Brain_tyr_L + Brain_thbpt4acam in the cytosol. Brain_PHETHPTOX2, encoded by PAH.
- Brain_thbpt4acam => Brain_h2o + Brain_dhbpt in the cytosol. Brain_THBPT4ACAMDASE, encoded by PCBD1 or PCBD1.
- Brain_o2 + Brain_thbpt + Brain_tyr_L => Brain_34dhphe + Brain_thbpt4acam in the cytosol. Brain_TYR3MO2, encoded by TH or TH or TH.
- Brain_o2 + 2 Brain_34dhphe => 2 Brain_h2o + 2 Brain_dopaqn in the cytosol. Brain_TYRDOPO3, encoded by TYR.
- Brain_o2 + 2 Brain_tyr_L => 2 Brain_34dhphe in the cytosol. Brain_TYRDOPO, encoded by TYR.
- Brain_o2 + Brain_phpyr => Brain_co2 + Brain_2hyoxplac in the cytosol. Brain_PPOR, encoded by HPD.
- Brain_o2 + Brain_thbpt + Brain_trp_L => Brain_5htrp + Brain_thbpt4acam in the cytosol. Brain_TRPHYDRO2, encoded by TPH1 or TPH2.
- Brain_o2 + Brain_trp_L => Brain_Lfmkynr in the cytosol. Brain_TRPO2, encoded by TDO2 or IDO2 or IDO1.
- Brain_o2 + Brain_pydxn => Brain_h2o2 + Brain_pydx in the cytosol. Brain_r0389, encoded by PNPO.
- 1.5 Brain_o2 + Brain_pppg9 => 3 Brain_h2o + Brain_ppp9 in the cytosol. Brain_PPPGOc, no gene assigned.
- Brain_o2 + Brain_phe_L => Brain_h2o + Brain_co2 + Brain_M00673 in the cytosol. Brain_HMR_7628, encoded by PRDX6 or EPX or PXDN or PXDNL or LPO.
- Brain_o2 + Brain_caro => 2 Brain_retinal in the cytosol. Brain_BCDO, encoded by BCO1.
- Brain_hxan + Brain_prpp => Brain_ppi + Brain_imp in the cytosol. Brain_HXPRT, encoded by HPRT1.
- Brain_atp + Brain_ptth => Brain_h + Brain_adp + Brain_pan4p in the cytosol. Brain_r0578, encoded by PANK3 or PANK2 or PANK1 or PANK4.
- Brain_amet + Brain_nrpphr => Brain_h + Brain_ahcys + Brain_normete_L in the cytosol. Brain_SALMCOM, encoded by COMT or COMTD1 or COMT.
- Brain_amet + Brain_hista => Brain_h + Brain_ahcys + Brain_mhista in the cytosol. Brain_SAMHISTA, encoded by HNMT.
- Brain_amet + Brain_CE1918 => Brain_h + Brain_ahcys + Brain_CE6205 in the cytosol. Brain_RE2562C, no gene assigned.
- Brain_amet + Brain_pe_hs => 2 Brain_h + Brain_ahcys + Brain_M02686 in the cytosol. Brain_HMR_0653, encoded by PEMT.
- Brain_amet + Brain_M02686 => Brain_h + Brain_ahcys + Brain_M02758 in the cytosol. Brain_HMR_0654, encoded by PEMT.
- Brain_amet + Brain_M02758 => Brain_ahcys + Brain_pchol_hs in the cytosol. Brain_HMR_0657, encoded by PEMT.
- Brain_Rtotalcoa + Brain_chsterol => Brain_coa + Brain_xolest2_hs in the cytosol. Brain_CHOLESACATc, encoded by SOAT2 or SOAT1.
- Brain_sphgn + Brain_Rtotalcoa => Brain_h + Brain_coa + Brain_dhcrm_hs in the cytosol. Brain_DSAT, no gene assigned.
- Brain_atp + Brain_sphgn => Brain_h + Brain_adp + Brain_sph1p in the cytosol. Brain_SLCBK1, encoded by SPHK2 or SPHK1.
- Brain_udpglcur + Brain_dchac => Brain_udp + Brain_dca24g in the cytosol. Brain_DCA24GSc, encoded by UGT2B7 or UGT2A1.
- Brain_udpglcur + Brain_dchac => Brain_udp + Brain_dca3g in the cytosol. Brain_DCA3GSc, encoded by UGT2B7 or UGT2A1.
- Brain_paps + Brain_dchac => Brain_h + Brain_pap + Brain_dca3s in the cytosol. Brain_DCASULT, encoded by SULT2A1.
- Brain_paps + Brain_tdchola => Brain_h + Brain_pap + Brain_tcdca3s in the cytosol. Brain_TCDCASULT, encoded by SULT2A1.
- Brain_paps + Brain_dgchol => Brain_h + Brain_pap + Brain_gcdca3s in the cytosol. Brain_GCDCASULT, encoded by SULT2A1.
- Brain_paps + Brain_tchola => Brain_h + Brain_pap + Brain_tca3s in the cytosol. Brain_TCASULT, encoded by SULT2A1.
- Brain_his_L => Brain_nh4 + Brain_urcan in the cytosol. Brain_HISD, encoded by DDC or HDC.
- Brain_5mthf + Brain_hcys_L => Brain_h + Brain_met_L + Brain_thf in the cytosol. Brain_METS, encoded by MTR.
- Brain_atp + Brain_creat => Brain_h + Brain_adp + Brain_pcreat in the cytosol. Brain_CKc, encoded by CKB or CKM.
- Brain_glucys => Brain_cys_L + Brain_5oxpro in the cytosol. Brain_r0568, encoded by GGCT.
- Brain_uacgam <=> Brain_udpacgal in the cytosol. Brain_UAG4E, encoded by GALE or GALE.
- Brain_atp + Brain_acgam => Brain_h + Brain_adp + Brain_acgam6p in the cytosol. Brain_ACGAMK, encoded by NAGK.
- Brain_atp => Brain_ppi + Brain_camp in the cytosol. Brain_ADNCYC, encoded by ADCY6 or ADCY10 or ADCY3 or ADCY6 or ADCY8 or ADCY2 or ADCY7 or ADCY1 or ADCY4 or ADCY9 or ADCY5.
- Brain_atp + Brain_pail34p_hs => Brain_h + Brain_adp + Brain_pail345p_hs in the cytosol. Brain_PI34P5K, encoded by PIP5K1A or PIP5K1C or PIP5K1B.
- Brain_atp + Brain_pail3p_hs => Brain_h + Brain_adp + Brain_pail34p_hs in the cytosol. Brain_PI3P4K, encoded by PI4K2A or PI4KA or PIP5K1A or PIP5K1C or PIP5K1B or PI4KB.
- Brain_atp + Brain_pail_hs => Brain_h + Brain_adp + Brain_pail3p_hs in the cytosol. Brain_PIK3, encoded by (PIK3R1 and PIK3CB) or (PIK3R5 and PIK3CG) or (PIK3CA and PIK3R1) or (PIK3CD and PIK3R1) or PIK3C2B or PIK3C2A or (PIK3CD and PIK3R2) or (PIK3R1 and PIK3CD) or (PIK3R2 and PIK3CB) or (PIK3CA and PIK3R1) or PIK3C2G or (PIK3CA and PIK3R3) or (PIK3CB and PIK3R1) or (HCST and PIK3CG) or (PIK3CB and PIK3R3) or (PIK3CD and PIK3R1) or (PIK3R2 and PIK3CA) or PIK3C3 or (PIK3CD and PIK3R3) or (PIK3CB and PIK3R1) or (PIK3R1 and PIK3CA).
- Brain_atp + Brain_sphings => Brain_h + Brain_adp + Brain_sphs1p in the cytosol. Brain_SPHK21c, encoded by SPHK2 or SPHK1.
- Brain_sphs1p => Brain_ethamp + Brain_HC02228 in the cytosol. Brain_r0786, encoded by SGPL1.
- Brain_atp + Brain_xylu_D => Brain_h + Brain_adp + Brain_xu5p_D in the cytosol. Brain_XYLK, encoded by XYLB.
- Brain_atp + Brain_glcn => Brain_h + Brain_adp + Brain_6pgc in the cytosol. Brain_RE0124C, no gene assigned.
- Brain_atp + Brain_5dpmev => Brain_adp + Brain_pi + Brain_co2 + Brain_ipdp in the cytosol. Brain_DPMVDc, encoded by MVD.
- Brain_atp + Brain_mev_R => Brain_h + Brain_adp + Brain_5pmev in the cytosol. Brain_MEVK1c, encoded by MVK.
- Brain_atp + Brain_5pmev => Brain_adp + Brain_5dpmev in the cytosol. Brain_PMEVKc, encoded by PMVK.
- Brain_man + Brain_datp => Brain_h + Brain_man6p + Brain_dadp in the cytosol. Brain_r0361, encoded by HK1 or HK2 or HK3.
- Brain_man1p <=> Brain_man6p in the cytosol. Brain_PMANM, encoded by PMM1 or PGM2 or PMM2.
- Brain_datp + Brain_gam => Brain_h + Brain_gam6p + Brain_dadp in the cytosol. Brain_r0364, encoded by HK1 or HK2 or HK3.
- Brain_accoa + Brain_ptrc => Brain_h + Brain_coa + Brain_aprut in the cytosol. Brain_PTRCAT1, encoded by SAT1 or SAT2.
- Brain_atp + Brain_hco3 + Brain_accoa => Brain_h + Brain_adp + Brain_pi + Brain_malcoa in the cytosol. Brain_ACCOAC, encoded by ACACB.
- Brain_h2o + Brain_amp => Brain_pi + Brain_adn in the compartment l. Brain_NTD7l, encoded by ACP2 or ACP3 or ACP6 or ACP5.
- Brain_7dhchsterol <=> Brain_pd3 in the cytosol. Brain_PVD3, no gene assigned.
- Brain_pd3 <=> Brain_vitd3 in the cytosol. Brain_VD3, no gene assigned.
- Brain_h2o + Brain_ksii_core2 => Brain_acnam + Brain_ksii_core2_deg1 in the compartment l. Brain_SIAASE3ly, encoded by CTSA and GLB1 and GALNS and NEU1.
- Brain_galgluside_hs + Brain_cmpacna => Brain_h + Brain_cmp + Brain_gm3_hs in the Golgi apparatus. Brain_SIAT9g, encoded by ST3GAL5.
- Brain_cmpacna + Brain_gm3_hs => Brain_h + Brain_cmp + Brain_gd3_hs in the Golgi apparatus. Brain_ST8SIA12, encoded by ST8SIA1.
- Brain_accoa + Brain_gd3_hs => Brain_coa + Brain_oagd3_hs in the Golgi apparatus. Brain_GAO1g, encoded by SLC33A1.
- Brain_atp + Brain_thymd => Brain_h + Brain_adp + Brain_dtmp in the mitochondrion. Brain_TMDK1m, encoded by TK2.
- Brain_atp + Brain_dtmp => Brain_adp + Brain_dtdp in the mitochondrion. Brain_DTMPKm, encoded by DTYMK.
- Brain_atp + Brain_dtdp => Brain_adp + Brain_dttp in the mitochondrion. Brain_NDPK4m, encoded by NME4.
- Brain_udpgal + Brain_glc_D => Brain_h + Brain_udp + Brain_lcts in the Golgi apparatus. Brain_UGALGTg, encoded by (LALBA and B4GALT1) or B4GALT2 or B4GALT2.
- Brain_bilirub + Brain_udpglcur <=> Brain_bilglcur + Brain_udp in the endoplasmic reticulum. Brain_UGT1A10r, encoded by UGT1A8.
- Brain_bilglcur + Brain_udpglcur => Brain_bildglcur + Brain_udp in the endoplasmic reticulum. Brain_BIDGLCURr, encoded by UGT1A8.
- Brain_h2o + Brain_udp => Brain_h + Brain_pi + Brain_ump in the endoplasmic reticulum. Brain_NDP7er, encoded by CANT1 or ENTPD5 or ENTPD4.
- Brain_h + Brain_nadph + Brain_44mctr => Brain_nadp + Brain_44mzym in the endoplasmic reticulum. Brain_C14STRr, encoded by TM7SF2.
- 3 Brain_o2 + 3 Brain_h + 3 Brain_nadph + Brain_44mzym => 4 Brain_h2o + 3 Brain_nadp + Brain_4mzym_int1 in the endoplasmic reticulum. Brain_C4STMO1r, encoded by MSMO1.
- Brain_nadp + Brain_4mzym_int1 => Brain_h + Brain_nadph + Brain_co2 + Brain_4mzym_int2 in the endoplasmic reticulum. Brain_C3STDH1Pr, encoded by NSDHL.
- 3 Brain_h + Brain_nadp + Brain_4mzym_int2 <=> Brain_nadph + Brain_HC02110 in the endoplasmic reticulum. Brain_r1135, encoded by HSD17B7.
- 2 Brain_h2o + Brain_HC02110 => 6 Brain_h + Brain_co2 + Brain_zymst in the endoplasmic reticulum. Brain_r1146, no gene assigned.
- Brain_o2 + Brain_h + Brain_nadph + Brain_chsterol => Brain_h2o + Brain_nadp + Brain_xol25oh in the endoplasmic reticulum. Brain_CH25H, encoded by CH25H.
- Brain_h2o + 0.1 Brain_dolglcp_L => Brain_h + 0.1 Brain_dolp_L + Brain_glc_D in the endoplasmic reticulum. Brain_DOLGPP_Ler, no gene assigned.
- Brain_h2o + 0.1 Brain_dolp_L => Brain_pi + 0.1 Brain_dolichol_L in the endoplasmic reticulum. Brain_DOLPGT3_Ler, encoded by ALG10.
- Brain_h + Brain_nadph + Brain_ddsmsterol => Brain_nadp + Brain_dsmsterol in the endoplasmic reticulum. Brain_DHCR71r, encoded by DHCR7.
- Brain_h + Brain_nadph + Brain_dsmsterol => Brain_nadp + Brain_chsterol in the endoplasmic reticulum. Brain_DSREDUCr, encoded by DHCR24.
- Brain_o2 + Brain_h + Brain_nadph + Brain_chsterol => Brain_h2o + Brain_nadp + Brain_xol24oh in the endoplasmic reticulum. Brain_P45046A1r, encoded by CYP46A1.
- Brain_h2o + Brain_6pgl => Brain_h + Brain_6pgc in the endoplasmic reticulum. Brain_PGLer, encoded by H6PD.
- Brain_nadp + Brain_6pgc => Brain_nadph + Brain_co2 + Brain_ru5p_D in the endoplasmic reticulum. Brain_GNDer, encoded by PGD.
- Brain_7dhchsterol + Brain_h + Brain_nadph => Brain_nadp + Brain_chsterol in the endoplasmic reticulum. Brain_DHCR72r, encoded by DHCR7.
- Brain_nadp + Brain_g6p <=> Brain_h + Brain_nadph + Brain_6pgl in the endoplasmic reticulum. Brain_G6PDH2rer, encoded by H6PD or G6PD.
- Brain_nad + Brain_g6p <=> Brain_h + Brain_nadh + Brain_6pgl in the endoplasmic reticulum. Brain_G6PDH1rer, encoded by H6PD.
- Brain_h + Brain_nadh + Brain_andrstandn <=> Brain_andrstrn + Brain_nad in the endoplasmic reticulum. Brain_HSD3A1r, encoded by AKR1C4.
- 1.5 Brain_o2 + Brain_andrstrn + Brain_h + Brain_nadph => 2 Brain_h2o + Brain_nadp + Brain_eandrstrn in the endoplasmic reticulum. Brain_HSD17B9r, encoded by HSD17B7.
- Brain_h + Brain_nadh + Brain_eandrstrn => Brain_h2o + Brain_nad + Brain_andrstandn in the endoplasmic reticulum. Brain_HSD3B2r, encoded by HSD3B2.
- Brain_h2o + Brain_ppi => Brain_h + 2 Brain_pi in the endoplasmic reticulum. Brain_PPAer, encoded by G6PC1 or G6PC3 or G6PC2.
- Brain_o2 + Brain_h + Brain_nadph + Brain_chlstol => 2 Brain_h2o + Brain_nadp + Brain_ddsmsterol in the endoplasmic reticulum. Brain_LSTO1r, encoded by SC5D.
- Brain_h2o + Brain_nadp + Brain_cholate => Brain_o2 + Brain_h + Brain_nadph + Brain_dchac in the endoplasmic reticulum. Brain_RE2112R, encoded by CYP7A1.
- Brain_udpglcur + Brain_dchac => Brain_udp + Brain_dca24g in the endoplasmic reticulum. Brain_DCA24GSr, encoded by UGT2B7 or UGT2A1.
- Brain_udpglcur + Brain_dchac => Brain_udp + Brain_dca3g in the endoplasmic reticulum. Brain_DCA3GSr, encoded by UGT2B7 or UGT2A1.
- Brain_o2 + Brain_h + Brain_nadph + Brain_lthstrl => Brain_7dhchsterol + 2 Brain_h2o + Brain_nadp in the endoplasmic reticulum. Brain_LSTO2r, encoded by SC5D or CYP7A1.
- Brain_h2o + Brain_dhcrm_hs => Brain_sphgn + Brain_Rtotal in the endoplasmic reticulum. Brain_ACER12r, encoded by ACER1 or ACER3.
- Brain_h2o + Brain_coke => Brain_h + Brain_bz + Brain_egme in the endoplasmic reticulum. Brain_COKECBESr, encoded by CES2.
- Brain_o2 + Brain_h + Brain_nadph + Brain_xol24oh => Brain_h2o + Brain_nadp + Brain_xoltri24 in the endoplasmic reticulum. Brain_P45039A1r, encoded by CYP39A1.
- Brain_nadp + Brain_xol25oh <=> Brain_h + Brain_nadph + Brain_xol7aone in the endoplasmic reticulum. Brain_r0672, encoded by HSD3B7.
- Brain_o2 + Brain_h + Brain_nadph + Brain_xol27oh => Brain_h2o + Brain_nadp + Brain_xoltri27 in the endoplasmic reticulum. Brain_P4507B12r, encoded by CYP7B1.
- Brain_nadp + Brain_lthstrl <=> Brain_h + Brain_nadph + Brain_chlstol in the endoplasmic reticulum. Brain_r0783, encoded by DHCR24.
- 2 Brain_o2 + Brain_arachd + Brain_h + Brain_nadph => Brain_h2o + Brain_nadp + Brain_prostgh2 in the endoplasmic reticulum. Brain_PGSr, encoded by PTGS2 or PTGS1.
- Brain_o2 + Brain_nadp + Brain_4mzym_int2 => Brain_h + Brain_nadph + Brain_co2 + Brain_zym_int2 in the endoplasmic reticulum. Brain_C4STMO2Pr, encoded by NSDHL.
- Brain_o2 + Brain_h + Brain_nadph + Brain_sql => Brain_h2o + Brain_nadp + Brain_Ssq23epx in the endoplasmic reticulum. Brain_SQLEr, encoded by SQLE.
- Brain_Ssq23epx => Brain_lanost in the endoplasmic reticulum. Brain_LNSTLSr, encoded by LSS.
- 3 Brain_o2 + 2 Brain_h + 3 Brain_nadph + Brain_lanost => 4 Brain_h2o + 3 Brain_nadp + Brain_44mctr + Brain_for in the endoplasmic reticulum. Brain_r0781, encoded by CYP51A1.
- Brain_h + Brain_nadph + 2 Brain_frdp => Brain_nadp + 2 Brain_ppi + Brain_sql in the endoplasmic reticulum. Brain_SQLSr, encoded by FDFT1.
- Brain_h + Brain_nadph + Brain_tststerone => Brain_5adtststerone + Brain_nadp in the endoplasmic reticulum. Brain_SR5ARr, encoded by SRD5A2 or SRD5A1.
- Brain_atp + 8 Brain_h + Brain_coa + Brain_strdnc => Brain_amp + Brain_ppi + Brain_stcoa in the endoplasmic reticulum. Brain_r1253, encoded by ACSL4 or ACSL3 or ACSBG2 or SLC27A2 or ACSL1 or ACSL6 or ACSL5.
- Brain_coa + Brain_stcrn <=> Brain_crn + Brain_stcoa in the endoplasmic reticulum. Brain_HMR_2819, encoded by CRAT.
- Brain_o2 + Brain_h + Brain_nadph + Brain_estrone => Brain_h2o + Brain_nadp + Brain_C05300 in the endoplasmic reticulum. Brain_RE2235R, encoded by CYP1A1 or CYP1A2 or CYP2E1 or CYP3A4 or CYP2C8 or CYP2D6 or CYP2A6 or CYP19A1 or CYP2C9 or CYP4B1 or CYP2B6 or CYP3A5 or CYP2A7 or CYP3A7 or CYP2F1 or CYP2C18 or CYP2J2 or CYP4F8 or CYP1B1 or CYP2A13 or CYP4Z1 or CYP4X1 or CYP2S1 or CYP3A43 or CYP4F11 or CYP4F12.
- Brain_h + Brain_nadh + Brain_C05300 => Brain_nad + Brain_estriol in the endoplasmic reticulum. Brain_ESTR2r, no gene assigned.
- Brain_nad + Brain_xol27oh <=> Brain_h + Brain_nadh + Brain_xol7aone in the endoplasmic reticulum. Brain_RE2814R, no gene assigned.
- Brain_h + Brain_udpglcur => Brain_co2 + Brain_udpxyl in the endoplasmic reticulum. Brain_HMR_4124, encoded by UXS1.
- Brain_udpxyl + Brain_Ser_Gly_Ala_X_Gly => Brain_h + Brain_udp + Brain_xser in the endoplasmic reticulum. Brain_XYLTer, encoded by XYLT1 or XYLT2.
- Brain_h + Brain_nadph + Brain_zym_int2 => Brain_nadp + Brain_zymst in the endoplasmic reticulum. Brain_C3STKR2r, encoded by HSD17B4.
- Brain_zymst => Brain_chlstol in the endoplasmic reticulum. Brain_EBP1r, encoded by EBP.
- Brain_h + Brain_nadh + Brain_andrstndn => Brain_nad + Brain_tststerone in the endoplasmic reticulum. Brain_HSD17B2r, encoded by HSD17B2.
- Brain_nad + Brain_dhea => Brain_h + Brain_nadh + Brain_andrstndn in the endoplasmic reticulum. Brain_HSD3B12r, encoded by HSD3B2.
- 2 Brain_o2 + Brain_nadph + Brain_andrstndn => 2 Brain_h2o + Brain_nadp + Brain_estrone + Brain_for in the endoplasmic reticulum. Brain_P45019A1r, encoded by CYP19A1 or CYP19A1.
- Brain_h + Brain_nadph + Brain_andrstndn => Brain_nadp + Brain_andrstandn in the endoplasmic reticulum. Brain_SR5AR2r, encoded by SRD5A1 or SRD5A2.
- Brain_o2 + Brain_h + Brain_nadph + Brain_HC02191 => Brain_h2o + Brain_nadp + Brain_dchac in the endoplasmic reticulum. Brain_RE2636R, encoded by CYP8B1.
- Brain_o2 + Brain_h + Brain_nadph + Brain_xol25oh => Brain_h2o + Brain_nadp + Brain_xoltri25 in the endoplasmic reticulum. Brain_P4507B11r, encoded by CYP7B1.
- Brain_h + Brain_nadh + Brain_M01179 <=> Brain_nad + Brain_xoltri25 in the endoplasmic reticulum. Brain_HMR_1778, no gene assigned.
- 2 Brain_o2 + Brain_nadph + Brain_tststerone => 2 Brain_h2o + Brain_nadp + Brain_estradiol + Brain_for in the endoplasmic reticulum. Brain_P45019A2r, encoded by CYP19A1 or CYP19A1.
- Brain_prostgh2 <=> Brain_prostgd2 in the endoplasmic reticulum. Brain_PGDIr, encoded by PTGDS or HPGDS.
- Brain_prostgh2 <=> Brain_prostge2 in the endoplasmic reticulum. Brain_PGESr, encoded by PTGES2 or PTGES2 or PTGES or PTGES2 or PTGES or PTGES2.
- Brain_prostgh2 <=> Brain_prostgi2 in the endoplasmic reticulum. Brain_PGISr, encoded by PTGIS.
- Brain_prostgh2 => Brain_txa2 in the endoplasmic reticulum. Brain_TXASr, encoded by TBXAS1.
- Brain_r5p <=> Brain_ru5p_D in the endoplasmic reticulum. Brain_r0249, encoded by RPIA.
- Brain_xol24oh + Brain_udpglcur => Brain_udp + Brain_xol24oh24g in the endoplasmic reticulum. Brain_XOL24OH24GSr, encoded by UGT2B7.
- Brain_bilirub + 2 Brain_udpglcur => Brain_bildglcur + 2 Brain_udp in the endoplasmic reticulum. Brain_UGT1A2r, encoded by UGT1A10 or UGT1A8 or UGT1A6 or UGT1A5 or UGT1A9 or UGT1A1 or UGT1A3 or UGT1A7 or UGT1A4.
- Brain_atp + Brain_ptth => Brain_h + Brain_adp + Brain_pan4p in the mitochondrion. Brain_r0579, encoded by PANK3 or PANK2 or PANK1 or PANK4.
- Brain_thbpt4acam <=> Brain_h2o + Brain_CE2705 in the nucleus. Brain_RE0830N, encoded by PCBD1 or PCBD2.
- Brain_CE5236 <=> Brain_CE2705 in the nucleus. Brain_RE2660N, encoded by PCBD1 or PCBD2.
- Brain_h2o + Brain_h + Brain_dcyt => Brain_nh4 + Brain_duri in the nucleus. Brain_DCYTDn, encoded by AICDA.
- Brain_thbpt4acam <=> Brain_h2o + Brain_CE5236 in the nucleus. Brain_RE1709N, encoded by PCBD1 or PCBD2.
- Brain_crm_hs + Brain_udpgal => Brain_h + Brain_udp + Brain_galside_hs in the endoplasmic reticulum. Brain_RE2677R, encoded by UGT8 or B4GALT6.
- Brain_HC02203 <=> Brain_HC02207 in the cytosol. Brain_RE3566C, no gene assigned.
- Brain_cit <=> Brain_icit in the cytosol. Brain_ACONT, encoded by ACO2 or ACO1.
- 2 Brain_5aop => 2 Brain_h2o + Brain_h + Brain_ppbng in the cytosol. Brain_PPBNGS, encoded by ALAD or ALAD.
- Brain_cit => Brain_ac + Brain_oaa in the cytosol. Brain_CITL, encoded by CLYBL or CLYBL.
- Brain_acgam <=> Brain_acmana in the cytosol. Brain_ACGAM2E, encoded by RENBP.
- Brain_atp + Brain_acmana => Brain_h + Brain_adp + Brain_acmanap in the cytosol. Brain_AMANK, encoded by GNE or NAGK.
- Brain_h2o + Brain_gm1_hs => Brain_gal + Brain_gm2_hs in the compartment l. Brain_BGAL1l, encoded by (CTSA) and (GLB1) and (GALNS) and (NEU1) and (PSAP) or (CTSA) and (GLB1) and (GALNS) and (NEU1) and (GM2A) or (CTSA) and (GLB1) and (PSAP) or (CTSA) and (GLB1) and (GM2A).
- Brain_h2o + Brain_gm2_hs => Brain_acgal + Brain_gm3_hs in the compartment l. Brain_HEXA1l, encoded by HEXA and HEXB and GM2A.
- Brain_h2o + Brain_gm3_hs => Brain_acnam + Brain_galgluside_hs in the compartment l. Brain_NEU11l, encoded by GLB1 and NEU1 and CTSA and GALNS.
- Brain_h2o + Brain_ga1_hs => Brain_gal + Brain_ga2_hs in the compartment l. Brain_BGAL2l, encoded by (CTSA) and (GLB1) and (GALNS) and (NEU1) and (PSAP) or (CTSA) and (GLB1) and (GALNS) and (NEU1) and (GM2A) or (CTSA) and (GLB1) and (PSAP) or (CTSA) and (GLB1) and (GM2A).
- Brain_h2o + Brain_ga2_hs => Brain_acgal + Brain_galgluside_hs in the compartment l. Brain_HEXAHBl, encoded by (HEXA and HEXB and GM2A) or (HEXB and GM2A).
- Brain_gluside_hs + Brain_udpgal => Brain_h + Brain_udp + Brain_galgluside_hs in the endoplasmic reticulum. Brain_HMR_0765, encoded by GLT8D1 or B4GALT7 or PIGV or PIGB or POMGNT1 or B4GALT1 or UGGT2 or GALNTL5 or GALNT7 or B4GALT2 or A4GNT or B4GALT6 or PIGZ or GLT8D2 or B4GALT4 or GCNT7 or STT3A or UGGT1 or B4GALNT3 or PIGM or OGT or GBGT1 or B3GNT7 or B4GALT5 or B4GALT3 or B3GALT2 or B3GALNT2 or POGLUT1 or STT3B or B4GALNT2 or MGAT5B or B3GNT2 or B3GALT1 or FUT9 or POFUT3 or QTGAL or B3GNT4 or B3GNT5 or B3GNT8 or B3GNT3 or FUT7 or B4GALNT4 or B3GALT5 or B3GLCT or ALG1L1P or FUT4 or POFUT4 or B3GNT6 or GLT6D1 or MGAT4D or GCNT2P1 or B3GNT9 or ALG1L2.
- Brain_udpglcur + Brain_cholate => Brain_udp + Brain_ca24g in the endoplasmic reticulum. Brain_CA24GSr, encoded by UGT2A1.
- Brain_udpglcur + Brain_C02528 => Brain_udp + Brain_cdca24g in the endoplasmic reticulum. Brain_CDCA24GSr, encoded by UGT1A3 or UGT2A1 or UGT2A3.
- Brain_udpglcur + Brain_C02528 => Brain_udp + Brain_cdca3g in the endoplasmic reticulum. Brain_CDCA3GSr, encoded by UGT2B7 or UGT2A1 or UGT2A3.
- Brain_udpglcur + Brain_hyochol => Brain_udp + Brain_hca24g in the endoplasmic reticulum. Brain_HCA24GSr, encoded by UGT2B7 or UGT2A1 or UGT2A3.
- Brain_udpglcur + Brain_hyochol => Brain_udp + Brain_hca6g in the endoplasmic reticulum. Brain_HCA6GSr, encoded by UGT2B4 or UGT2B7.
- Lung_galgluside_hs + Lung_udpgal => Lung_h + Lung_thcrm_hs + Lung_udp in the Golgi apparatus. Lung_A4GALTg, encoded by A4GALT.
- Lung_h + Lung_udpglcur => Lung_co2 + Lung_udpxyl in the Golgi apparatus. Lung_UDPGLDCg, encoded by UXS1.
- Lung_thcrm_hs + Lung_udpacgal => Lung_h + Lung_udp + Lung_gbside_hs in the Golgi apparatus. Lung_B3GALT3g, encoded by B3GALNT1 or B3GALNT1 or B3GALNT1 or B3GALNT1.
- Lung_acgal + Lung_gbside_hs => Lung_acgbgbside_hs + Lung_h2o in the Golgi apparatus. Lung_B3GNT36g, encoded by B3GNT3.
- 4 Lung_h2o + 4 Lung_paps + Lung_hs_pre9 => 4 Lung_h + 4 Lung_ac + 4 Lung_pap + Lung_hs_pre10 in the Golgi apparatus. Lung_GLCNACDASg, encoded by NDST4 or NDST1 or NDST3 or NDST2.
- Lung_hs_pre10 => Lung_hs_pre11 in the Golgi apparatus. Lung_GLCAE2g, encoded by GLCE.
- 2 Lung_paps + Lung_hs_pre11 => 2 Lung_h + 2 Lung_pap + Lung_hs_pre12 in the Golgi apparatus. Lung_S2T4g, encoded by HS2ST1.
- 3 Lung_paps + Lung_hs_pre12 => 3 Lung_h + 3 Lung_pap + Lung_hs_pre13 in the Golgi apparatus. Lung_S6T25g, encoded by HS6ST3 or HS6ST1 or HS6ST2 or HS6ST2.
- Lung_paps + Lung_hs_pre13 => Lung_h + Lung_pap + Lung_hs_pre14 in the Golgi apparatus. Lung_S3T1g, encoded by HS3ST1 or HS3ST4 or HS3ST5.
- Lung_paps + Lung_hs_pre14 => Lung_h + Lung_pap + Lung_hs_pre15 in the Golgi apparatus. Lung_S3T2g, encoded by HS3ST2 or HS3ST4 or HS3ST5.
- Lung_paps + Lung_hs_pre15 => Lung_h + Lung_pap + Lung_hspg in the Golgi apparatus. Lung_S3T3g, encoded by HS3ST4 or HS3ST3A1 or HS3ST3B1 or HS3ST6.
- Lung_udp + Lung_h2o => Lung_h + Lung_pi + Lung_ump in the Golgi apparatus. Lung_NDP7g, encoded by ENTPD4.
- Lung_h2o + Lung_sphmyln_hs => Lung_h + Lung_crm_hs + Lung_cholp in the Golgi apparatus. Lung_SMPD3g, encoded by SMPD3 or SMPD3 or ENPP7 or SMPD4.
- Lung_h2o + Lung_crm_hs => Lung_Rtotal + Lung_sphings in the Golgi apparatus. Lung_ACER21g, encoded by ACER2 or ACER3.
- Lung_atp + Lung_adn => Lung_h + Lung_adp + Lung_amp in the mitochondrion. Lung_ADNK1m, no gene assigned.
- Lung_atp + Lung_amp <=> 2 Lung_adp in the mitochondrion. Lung_ADK1m, encoded by AK4 or AK4 or AK2 or AK2 or AK2 or AK4.
- Lung_amp + Lung_gtp <=> Lung_adp + Lung_gdp in the mitochondrion. Lung_ADK3m, encoded by AK3.
- Lung_atp + Lung_cmp <=> Lung_adp + Lung_cdp in the mitochondrion. Lung_CYTK1m, encoded by CMPK2.
- Lung_atp + Lung_cdp <=> Lung_adp + Lung_ctp in the mitochondrion. Lung_NDPK3m, encoded by NME4 or NME6.
- Lung_coa + Lung_atp + Lung_succ <=> Lung_adp + Lung_pi + Lung_succoa in the mitochondrion. Lung_SUCOASm, encoded by SUCLG1 and SUCLA2.
- Lung_atp + Lung_dudp <=> Lung_adp + Lung_dutp in the mitochondrion. Lung_NDPK6m, encoded by NME4 or NME6.
- Lung_atp + Lung_dump <=> Lung_adp + Lung_dudp in the mitochondrion. Lung_URIDK2m, encoded by DTYMK.
- Lung_atp + Lung_dcyt <=> Lung_h + Lung_adp + Lung_dcmp in the mitochondrion. Lung_DCK1m, no gene assigned.
- Lung_o2 + Lung_h + Lung_nadph + Lung_25hvitd3 => Lung_h2o + Lung_nadp + Lung_2425dhvitd3 in the mitochondrion. Lung_24_25VITD3Hm, encoded by CYP24A1.
- Lung_h2o + Lung_b2coa <=> Lung_3hbcoa_R in the mitochondrion. Lung_3HBCDm, encoded by ECHDC2.
- Lung_h2o + Lung_3hibutcoa => Lung_h + Lung_coa + Lung_3hmp in the mitochondrion. Lung_3HBCOAHLm, no gene assigned.
- Lung_nad + Lung_3hmp <=> Lung_h + Lung_nadh + Lung_2mop in the mitochondrion. Lung_HIBDm, encoded by HIBADH.
- Lung_nad + Lung_coa + Lung_2mop => Lung_h + Lung_nadh + Lung_mmcoa_R in the mitochondrion. Lung_MMTSADm, no gene assigned.
- Lung_o2 + Lung_h + Lung_nadph + Lung_3dphb => Lung_h2o + Lung_nadp + Lung_3dpdhb in the mitochondrion. Lung_3DPHBH2, no gene assigned.
- Lung_3dpdhb + Lung_amet => Lung_h + Lung_ahcys + Lung_3dpdhb_me in the mitochondrion. Lung_DHDPBMTm, encoded by COQ3.
- Lung_h + Lung_3dpdhb_me => Lung_co2 + Lung_2dp6mep in the mitochondrion. Lung_DPHMBDCm, no gene assigned.
- Lung_o2 + Lung_2dp6mep => Lung_h2o + Lung_2dp6mobq in the mitochondrion. Lung_COQ6m, encoded by COQ6 or COQ6.
- Lung_amet + Lung_2dp6mobq => Lung_h + Lung_ahcys + Lung_2dp6mobq_me in the mitochondrion. Lung_COQ5m, no gene assigned.
- Lung_o2 + Lung_h + Lung_nadph + Lung_2dp6mobq_me => Lung_h2o + Lung_nadp + Lung_2dpmhobq in the mitochondrion. Lung_COQ7m, encoded by COQ7.
- Lung_amet + Lung_2dpmhobq => Lung_h + Lung_ahcys + Lung_q10 in the mitochondrion. Lung_COQ3m, encoded by COQ3.
- Lung_h + Lung_gly + Lung_succoa => Lung_coa + Lung_co2 + Lung_5aop in the mitochondrion. Lung_ALASm, encoded by ALAS2 or GCAT or ALAS1 or ALAS1.
- Lung_h2o + Lung_co2 => Lung_h + Lung_hco3 in the mitochondrion. Lung_H2CO3Dm, encoded by CA5A or CA5B.
- Lung_h + Lung_pa_hs + Lung_ctp => Lung_ppi + Lung_cdpdag_hs in the mitochondrion. Lung_CDSm, encoded by CDS1 or CDS2.
- Lung_cdpdag_hs + Lung_glyc3p => Lung_h + Lung_cmp + Lung_pgp_hs in the mitochondrion. Lung_HMR_0582, encoded by PGS1.
- Lung_h + Lung_nadph + Lung_glu5p => Lung_nadp + Lung_pi + Lung_glu5sa in the mitochondrion. Lung_G5SDym, encoded by ALDH18A1.
- Lung_akg + Lung_orn <=> Lung_glu_L + Lung_glu5sa in the mitochondrion. Lung_ORNTArm, encoded by OAT.
- Lung_h2o + Lung_nad + Lung_glu5sa <=> 2 Lung_h + Lung_nadh + Lung_glu_L in the mitochondrion. Lung_r0074, encoded by ALDH4A1.
- Lung_akg + Lung_asp_L <=> Lung_glu_L + Lung_oaa in the mitochondrion. Lung_ASPTAm, encoded by GOT2.
- Lung_glu_L + Lung_atp => Lung_adp + Lung_glu5p in the mitochondrion. Lung_GLU5Km, encoded by ALDH18A1.
- Lung_h2o + Lung_nad + Lung_glu_L <=> Lung_h + Lung_akg + Lung_nadh + Lung_nh4 in the mitochondrion. Lung_GLUDxm, encoded by GLUD2 or GLUD1.
- Lung_akg + Lung_nad + Lung_coa => Lung_nadh + Lung_co2 + Lung_succoa in the mitochondrion. Lung_AKGDm, encoded by (OGDH and DLD and PDHX and DLST) or (OGDH and DLD and PDHX and DLST).
- Lung_nadp + Lung_icit <=> Lung_nadph + Lung_akg + Lung_co2 in the mitochondrion. Lung_ICDHyrm, encoded by IDH2.